Lysine degradation in Taylorella asinigenitalis 14/45
Subsystem of Path2Models BMID000000142579, a genome-scale metabolic model of Taylorella asinigenitalis 14/45. It holds 4 reactions and 4 genes.
The model assigns no subsystems; reactions are grouped by the KEGG pathway of their KEGG reaction, so a group may be only a fragment of its pathway. Arrows are two-way because the pipeline did not curate directions.

- 2-oxoglutarate + L-2-aminoadipate <=> 2-oxoadipate(2-) + L-glutamate in the intracellular. L-2-aminoadipate:2-oxoglutarate aminotransferase (EC 2.6.1.39), encoded by KUM_0365.
- 2 H(+) + 2-oxoadipate(2-) + Enzyme N6-(lipoyl)lysine <=> CO(2) + [Dihydrolipoyllysine-residue succinyltransferase] S-glutaryldihydrolipoyllysine in the intracellular. 2-Oxoadipate:lipoamde 2-oxidoreductase(decarboxylating and acceptor-succinylating) (EC 1.2.4.2), encoded by KUM_0461.
- dihydrolipoylprotein + glutaryl-CoA(5-) <=> CoA + [Dihydrolipoyllysine-residue succinyltransferase] S-glutaryldihydrolipoyllysine in the intracellular. Glutaryl-CoA:dihydrolipoamide S-succinyltransferase (EC 2.3.1.61), encoded by KUM_0462.
- a 2-oxocarboxylate + D-lysinium(1+) <=> a D-amino acid + 6-amino-2-oxohexanoic acid zwitterion in the intracellular. D-Lysine:2-oxocarboxylate aminotransferase (EC 2.6.1.21), encoded by KUM_0963.

Genes: KUM_0365, KUM_0963, KUM_0461, KUM_0462